1867846.3 (emmamglass/ProbioticsAndWomensHealth): Citrate cycle (TCA cycle)
Organism: Legionella clemsonensis
13 reactions and 16 genes.
The model file names no subsystems; reactions are grouped by the subsystem or pathway that their identifiers have in BiGG, VMH, KEGG or MetaCyc, so a group may be only a fragment of its pathway.
Identifiers like lcd:clem_01685 are KEGG genes, often of other species, which seem to stand in for this genome's matching genes.

1. Complex_II (rxn30643_c), EC 1.3.5.1
   Succinate + Q ⇌ Fumarate + QH2  (cytosol)
   Genes: lcd:clem_01685 or lcd:clem_01695 or lcd:clem_01690 or lhk:LHK_02418 or lcd:clem_01700

2. Fumarate Hydratase (rxn33856_c), EC 4.2.1.2
   L-Malate ⇌ H2O + Fumarate  (cytosol)
   Genes: lcd:clem_00340

3. Succinate Thiokinase (rxn28991_c), EC 6.2.1.5
   ATP + CoA + Succinate ⇌ Succinyl-CoA + ADP + Phosphate  (cytosol)
   Genes: lcd:clem_01720 or lcd:clem_01715

4. 2-oxoacid dehydrogenase family protein (rxn31235_c), EC 2.3.1.61
   Dihydrolipoamide-E + Succinyl-CoA ⇌ S-Succinyldihydrolipoamide-E + CoA  (cytosol)
   Genes: lcd:clem_01710

5. 2-oxoglutarate dehydrogenase E1 component, putative / oxoglutarate decarboxylase, putative / alpha-ketoglutaric dehydrogenase, putative (rxn31243_c), EC 1.2.4.2
   3-Carboxy-1-hydroxypropyl-ThPP + Enzyme N6-(lipoyl)lysine ⇌ TPP + S-Succinyldihydrolipoamide-E  (cytosol)
   Genes: lcd:clem_01705

6. 2-Oxoglutarate Dehydrogenase E1 Component, Putative / Oxoglutarate Decarboxylase, Putative / Alpha-Ketoglutaric Dehydrogenase, Putative (rxn31217_c), EC 1.2.4.2
   2-Oxoglutarate + TPP + H+ → 3-Carboxy-1-hydroxypropyl-ThPP + CO2  (cytosol)
   Genes: lcd:clem_01705

7. Pyruvic Carboxylase (rxn28116_c), EC 6.4.1.1
   ATP + Pyruvate + H2CO3 → ADP + Phosphate + Oxaloacetate + H+  (cytosol)
   Genes: lcd:clem_12125 or lcd:clem_01600

8. Malate Dehydrogenase (Nad) (rxn34245_c), EC 1.1.1.299, 1.1.1.37
   NAD + L-Malate ⇌ NADH + Oxaloacetate + H+  (cytosol)
   Genes: lcd:clem_12205

9. Citrate Synthase (rxn34204_c), EC 2.3.3.1, 2.3.3.16, 2.3.3.3
   H2O + Acetyl-CoA + Oxaloacetate → CoA + H+ + Citrate  (cytosol)
   Genes: lcd:clem_05750

10. Aconitate Hydratase (rxn33231_c), EC 4.2.1.3, 4.2.1.4
   Citrate ⇌ H2O + cis-Aconitate  (cytosol)
   Genes: lcd:clem_07585

11. Aconitate Hydratase, Cytoplasmic, Putative / Citrate Hydro-Lyase/Aconitase, Putative (rxn34304_c), EC 4.2.1.3
   cis-Aconitate + H2O ⇌ Isocitrate  (cytosol)
   Genes: lcd:clem_07585

12. Isocitrate:Nadp+ Oxidoreductase (rxn32171_c), EC 1.1.1.42
   Isocitrate + NADP ⇌ NADPH + H+ + Oxalosuccinate  (cytosol)
   Genes: lcd:clem_09085

13. IDH (ambiguous) (rxn25051_c), EC 1.1.1.42, 4.1.1.-
   Oxalosuccinate + H+ → CO2 + 2-Oxoglutarate  (cytosol)
   Genes: lcd:clem_09085